Pentose phosphate pathway in Shigella flexneri K 272
Subsystem of AGORA2 Shigella flexneri K 272, a genome-scale metabolic model of Shigella flexneri K 272, version 2.01. It holds 26 reactions and 24 genes.

- ATP + 2-deoxy-D-ribose => 2-deoxy-D-ribose 5-phosphate(2-) + ADP + proton in the cytosol. Deoxyribokinase (EC 2.7.1.15), encoded by SFK272_RS21645.
- 2-deoxy-D-ribose 5-phosphate(2-) <=> Acetaldehyde + Glyceraldehyde 3-phosphate in the cytosol. 2-Deoxy-D-ribose-5-phosphate acetaldehyde-lyase (EC 4.1.2.4), encoded by SFK272_RS01520.
- 2-Dehydro-3-deoxy-D-gluconate 6-phosphate <=> Glyceraldehyde 3-phosphate + Pyruvate in the cytosol. 2-dehydro-3-deoxy-D-gluconate-6-phosphate (EC 4.1.2.14), encoded by 766148.3.2464_1.peg.
- Glyceraldehyde 3-phosphate + Sedoheptulose 7-phosphate <=> D-Erythrose 4-phosphate + D-Fructose 6-phosphate in the cytosol. Transaldolase (EC 2.2.1.2), encoded by 766148.3.361_41.peg or 766148.3.4238_41.peg.
- Sedoheptulose 1,7-bisphosphate <=> Dihydroxyacetone phosphate + D-Erythrose 4-phosphate in the cytosol. Sedoheptulose 1,7-bisphosphate D-glyceraldehyde-3-phosphate-lyase (EC 4.1.2.13), encoded by SFK272_RS17965 or SFK272_RS13545.
- D-Erythrose 4-phosphate + D-xylulose 5-phosphate(2-) <=> D-Fructose 6-phosphate + Glyceraldehyde 3-phosphate in the cytosol. Transketolase (EC 2.2.1.1), encoded by 766148.3.3235_42.peg or 766148.3.3745_42.peg.
- alpha-D-Ribose 5-phosphate + D-xylulose 5-phosphate(2-) <=> Glyceraldehyde 3-phosphate + Sedoheptulose 7-phosphate in the cytosol. Transketolase (EC 2.2.1.1), encoded by 766148.3.3235_42.peg or 766148.3.3745_42.peg.
- ATP + Sedoheptulose 7-phosphate => ADP + proton + Sedoheptulose 1,7-bisphosphate in the cytosol. ATPSedoheptulose 7-phosphate 1-phosphotransferase (EC 2.7.1.11), encoded by SFK272_RS20785.
- 2-Deoxy-D-ribose 1-phosphate <=> 2-deoxy-D-ribose 5-phosphate(2-) in the cytosol. 2-Deoxy-D-Ribose 1-Phosphate 1, 5-Phosphomutase Ec:5.4.2.7, encoded by SFK272_RS01530.
- beta-D-glucose 6-phosphate + Nicotinamide adenine dinucleotide phosphate <=> 6-phospho-D-glucono-1,5-lactone + proton + Nicotinamide adenine dinucleotide phosphate - reduced in the cytosol. beta-D-Glucose-6-phosphateNADP+ 1-oxoreductase (EC 1.1.1.49), encoded by 766148.3.2466_46.peg.
- 6-phospho-D-glucono-1,5-lactone + Water => 6-Phospho-D-gluconate + proton in the cytosol. 6-Phosphogluconolactonase (EC 3.1.1.31), encoded by 766148.3.1267_32.peg.
- 6-Phospho-D-gluconate => 2-Dehydro-3-deoxy-D-gluconate 6-phosphate + Water in the cytosol. 6-phosphogluconate dehydratase (EC 4.2.1.12), encoded by 766148.3.2465_2.peg.
- 6-Phospho-D-gluconate + Nicotinamide adenine dinucleotide phosphate => Carbon dioxide + Nicotinamide adenine dinucleotide phosphate - reduced + D-ribulose 5-phosphate(2-) in the cytosol. Phosphogluconate Dehydrogenase (EC 1.1.1.351, 1.1.1.44), encoded by 766148.3.2728_18.peg.
- D-ribulose 5-phosphate(2-) <=> D-xylulose 5-phosphate(2-) in the cytosol. Ribulose 5-Phosphate 3-Epimerase (EC 5.1.3.1), encoded by SFK272_RS23920.
- alpha-D-Ribose 5-phosphate <=> D-ribulose 5-phosphate(2-) in the cytosol. Ribose-5-Phosphate Isomerase (EC 5.3.1.6), encoded by SFK272_RS17915.
- D-Glucose 6-phosphate + Nicotinamide adenine dinucleotide phosphate => 6-phospho-D-glucono-1,5-lactone + proton + Nicotinamide adenine dinucleotide phosphate - reduced in the cytosol. glucose 6-phosphate dehydrogenase, encoded by 766148.3.2466_46.peg.
- D-glucose [periplasm] + Water [periplasm] + Ubiquinone-8 [cytosol] => D-gluconate [periplasm] + proton [periplasm] + Ubiquinol-8 [cytosol]. Glucose dehydrogenase (ubiquinone-8 as acceptor), periplasmatic, no gene assigned.
- ATP + D-gluconate => 6-Phospho-D-gluconate + ADP + proton in the cytosol. gluconokinase (EC 2.7.1.12), encoded by SFK272_RS23650.
- beta D-glucose + Menaquinone 8 <=> Gluconolactone + Menaquinol 8 in the cytosol. beta-D-Glucose:quinone 1-oxoreductase (menaquinone), encoded by 766148.3.481_17.peg or 766148.3.484_17.peg.
- beta D-glucose + Ubiquinone-8 => Gluconolactone + Ubiquinol-8 in the cytosol. beta-D-Glucose:quinone 1-oxoreductase (ubiquinone), irreversible, encoded by 766148.3.481_17.peg or 766148.3.484_17.peg.
- alpha-D-Ribose 1-phosphate <=> alpha-D-Ribose 5-phosphate in the cytosol. Phosphopentomutase (EC 5.4.2.-, 5.4.2.2, 5.4.2.7), encoded by SFK272_RS01530.
- ATP + alpha-D-Ribose 5-phosphate <=> AMP + proton + 5-Phospho-alpha-D-ribose 1-diphosphate in the cytosol. Phosphoribosylpyrophosphate Synthetase (EC 2.7.6.1), encoded by SFK272_RS08740.
- ATP + D-ribose => ADP + proton + alpha-D-Ribose 5-phosphate in the cytosol. Ribokinase (EC 2.7.1.15), encoded by SFK272_RS21645.
- ATP + D-ribulose => ADP + proton + D-ribulose 5-phosphate(2-) in the cytosol. D-Ribulokinase (EC 2.7.1.47), encoded by SFK272_RS01950.
- ATP + L-Ribulose => ADP + proton + L-Ribulose 5-phosphate in the cytosol. L-ribulokinase (L-ribulose) (EC 2.7.1.16), encoded by SFK272_RS01950.
- ATP + D-xylulose => ADP + proton + D-xylulose 5-phosphate(2-) in the cytosol. Xylulokinase (EC 2.7.1.17), encoded by SFK272_RS23140 or SFK272_RS28145.